One subsystem of AGORA2 Staphylococcus aureus subsp aureus 21172, a genome-scale metabolic model of Staphylococcus aureus subsp aureus 21172, version 2.01: 18 reactions and 3 genes.

reaction | equation | compartment | EC | gene rule | PMID
Hydrolysis of L-alanyl-L-aspartate | L-alanyl-L-aspartate + H2O <=> L-alanine + L-aspartate | cytosol | 3.4.11.23 | SA21172_RS12790 or SA21172_RS04615 or SA21172_RS07190 | -
Hydrolysis of L-alanyl-L-glutamine | L-alanyl-L-glutamine + H2O <=> L-alanine + L-glutamine | cytosol | 3.4.11.23 | SA21172_RS12790 or SA21172_RS04615 or SA21172_RS07190 | -
Hydrolysis of L-alanyl-L-glutamate | L-alanyl-L-glutamate + H2O <=> L-alanine + L-glutamate | cytosol | 3.4.11.23 | SA21172_RS12790 or SA21172_RS04615 or SA21172_RS07190 | -
Hydrolysis of L-alanylglycine | L-alanylglycine + H2O <=> L-alanine + Glycine | cytosol | 3.4.11.23 | SA21172_RS12790 or SA21172_RS04615 or SA21172_RS07190 | -
Hydrolysis of L-alanyl-L-histidine | L-alanyl-L-histidine + H2O <=> L-alanine + L-histidine | cytosol | 3.4.11.23 | SA21172_RS12790 or SA21172_RS04615 or SA21172_RS07190 | -
Hydrolysis of L-alanyl-L-leucine | L-alanyl-L-leucine + H2O <=> L-alanine + L-leucine | cytosol | 3.4.11.23 | SA21172_RS12790 or SA21172_RS04615 or SA21172_RS07190 | -
Hydrolysis of L-alanyl-L-threonine | L-alanyl-L-threonine + H2O <=> L-alanine + L-threonine | cytosol | 3.4.11.23 | SA21172_RS12790 or SA21172_RS04615 or SA21172_RS07190 | -
Hydrolysis of L-methionyl-L-alanine | H2O + L-methionyl-L-alanine <=> L-alanine + L-methionine | cytosol | 3.4.11.23 | SA21172_RS12790 or SA21172_RS04615 or SA21172_RS07190 | -
Hydrolysis of Glycyl-L-methionine | Glycyl-L-methionine + H2O <=> Glycine + L-methionine | cytosol | 3.4.11.23 | SA21172_RS12790 or SA21172_RS04615 or SA21172_RS07190 | -
Hydrolysis of Glycyl-L-asparagine | Glycyl-L-asparagine + H2O <=> L-asparagine + Glycine | cytosol | 3.4.11.23 | SA21172_RS12790 or SA21172_RS04615 or SA21172_RS07190 | -
Hydrolysis of Glycyl-L-aspartate | Glycyl-L-aspartate + H2O <=> L-aspartate + Glycine | cytosol | 3.4.11.23 | SA21172_RS12790 or SA21172_RS04615 or SA21172_RS07190 | -
Hydrolysis of Glycyl-L-glutamine | Glycyl-L-glutamine + H2O <=> L-glutamine + Glycine | cytosol | 3.4.11.23 | SA21172_RS12790 or SA21172_RS04615 or SA21172_RS07190 | -
Hydrolysis of Glycyl-L-glutamate | Glycyl-L-glutamate + H2O <=> L-glutamate + Glycine | cytosol | 3.4.11.23 | SA21172_RS12790 or SA21172_RS04615 or SA21172_RS07190 | -
Hydrolysis of Glycylleucine | Glycylleucine + H2O <=> Glycine + L-leucine | cytosol | 3.4.11.2 | SA21172_RS12790 or SA21172_RS04615 or SA21172_RS07190 | -
Hydrolysis of Glycylphenylalanine | Glycylphenylalanine + H2O <=> Glycine + L-phenylalanine | cytosol | 3.4.11.2 | SA21172_RS12790 or SA21172_RS04615 or SA21172_RS07190 | -
Hydrolysis of Prolylglycine | Glycylproline + H2O <=> Glycine + L-proline | cytosol | 3.4.13.18 | SA21172_RS12790 or SA21172_RS04615 or SA21172_RS07190 | -
Hydrolysis of Glycyl-L-tyrosine | Glycyl-L-tyrosine + H2O <=> Glycine + L-tyrosine | cytosol | 3.4.11.23 | SA21172_RS12790 or SA21172_RS04615 or SA21172_RS07190 | -
Gly-Cys aminopeptidase | Gly-Cys + H2O => L-cysteine + Glycine | cytosol | - | SA21172_RS12790 or SA21172_RS04615 or SA21172_RS07190 | -

Subsystem: Peptide metabolism